# Cardiolipin Biosynthesis CL(16:1(9Z)/18:2(9Z,12Z)/18:1(11Z)/18:1(11Z)) (SMP0069189, PW070202)

Organism: Mus musculus
Category: Metabolic

## Summary
Cardiolipin (CL) is an important component of the inner mitochondrial membrane where it constitutes about 20% of the total lipid composition. It is essential for the optimal function of numerous enzymes that are involved in mitochondrial energy metabolism (Wikipedia). Cardiolipin biosynthesis occurs mainly in the mitochondria, but there also exists an alternative synthesis route for CDP-diacylglycerol that takes place in the endoplasmic reticulum. This second route may supplement this pathway. All membrane-localized enzymes are coloured dark green in the image. First, dihydroxyacetone phosphate (or glycerone phosphate) from glycolysis is used by the cytosolic enzyme glycerol-3-phosphate dehydrogenase [NAD(+)] to synthesize sn-glycerol 3-phosphate. Second, the mitochondrial outer membrane enzyme glycerol-3-phosphate acyltransferase esterifies an acyl-group to the sn-1 position of sn-glycerol 3-phosphate to form 1-acyl-sn-glycerol 3-phosphate (lysophosphatidic acid or LPA). Third, the enzyme 1-acyl-sn-glycerol-3-phosphate acyltransferase converts LPA into phosphatidic acid (PA or 1,2-diacyl-sn-glycerol 3-phosphate) by esterifying an acyl-group to the sn-2 position of the glycerol backbone. PA is then transferred to the inner mitochondrial membrane to continue cardiolipin synthesis. Fourth, magnesium-dependent phosphatidate cytidylyltransferase catalyzes the conversion of PA into CDP-diacylglycerol. Fifth, CDP-diacylglycerol--glycerol-3-phosphate 3-phosphatidyltransferase synthesizes phosphatidylglycerophosphate (PGP). Sixth, phosphatidylglycerophosphatase and protein-tyrosine phosphatase dephosphorylates PGP to form phosphatidylglycerol (PG). Last, cardiolipin synthase catalyzes the synthesis of cardiolipin by transferring a phosphatidyl group from a second CDP-diacylglycerol to PG. It requires a divalent metal cation cofactor.

## Reactions
1. NADH + Dihydroxyacetone phosphate + Hydrogen Ion => NAD + Glycerol 3-phosphate; catalysed by Glycerol-3-phosphate dehydrogenase [NAD(+)], cytoplasmic (Gpd1)
2. Palmitoleyl-CoA + Glycerol 3-phosphate => Coenzyme A + LPA(16:1(9Z)/0:0); catalysed by Glycerol-3-phosphate acyltransferase 1, mitochondrial (Gpam)
3. Linoleoyl-CoA + LPA(16:1(9Z)/0:0) => Coenzyme A + PA(16:1(9Z)/18:2(9Z,12Z)); catalysed by 1-acyl-sn-glycerol-3-phosphate acyltransferase epsilon (Agpat5)
4. Transport: PA(16:1(9Z)/18:2(9Z,12Z)) [Mitochondrial Outer Membrane] => PA(16:1(9Z)/18:2(9Z,12Z)) [Mitochondrial Inner Membrane]
5. PA(16:1(9Z)/18:2(9Z,12Z)) + Cytidine triphosphate => Pyrophosphate + CDP-DG(16:1(9Z)/18:2(9Z,12Z)); catalysed by Phosphatidate cytidylyltransferase 2 (Cds2); EC 2.7.7.41
6. CDP-DG(16:1(9Z)/18:2(9Z,12Z)) + Glycerol 3-phosphate => Cytidine monophosphate + PGP(16:1(9Z)/18:2(9Z,12Z)); catalysed by CDP-diacylglycerol--glycerol-3-phosphate 3-phosphatidyltransferase, mitochondrial (Pgs1); EC 2.7.8.5
7. Water + PGP(16:1(9Z)/18:2(9Z,12Z)) => PG(16:1(9Z)/18:2(9Z,12Z)) + Phosphate; catalysed by Phosphatidylglycerophosphatase and protein-tyrosine phosphatase 1 (Ptpmt1)
8. PG(16:1(9Z)/18:2(9Z,12Z)) + CDP-DG(18:1(11Z)/18:1(11Z)) => Cytidine monophosphate + CL(16:1(9Z)/18:2(9Z,12Z)/18:1(11Z)/18:1(11Z)); catalysed by Cardiolipin synthase (CMP-forming) (Crls1)

## Linked pathways
Glycolysis via Dihydroxyacetone phosphate

## Proteins
Glycerol-3-phosphate acyltransferase 1, mitochondrial (Gpam, Q61586); Phosphatidylglycerophosphatase and protein-tyrosine phosphatase 1 (Ptpmt1, Q66GT5); CDP-diacylglycerol--glycerol-3-phosphate 3-phosphatidyltransferase, mitochondrial (Pgs1, Q8BHF7); Phosphatidate cytidylyltransferase 2 (Cds2, Q99L43); 1-acyl-sn-glycerol-3-phosphate acyltransferase epsilon (Agpat5, Q9D1E8); Cardiolipin synthase (CMP-forming) (Crls1, Q80ZM8); Glycerol-3-phosphate dehydrogenase [NAD(+)], cytoplasmic (Gpd1, P13707)

## Metabolites
CDP-DG(16:1(9Z)/18:2(9Z,12Z)); CDP-DG(18:1(11Z)/18:1(11Z)); CL(16:1(9Z)/18:2(9Z,12Z)/18:1(11Z)/18:1(11Z)); Coenzyme A; Cytidine monophosphate; Cytidine triphosphate; Dihydroxyacetone phosphate; Glycerol 3-phosphate; Hydrogen Ion; LPA(16:1(9Z)/0:0); Linoleoyl-CoA; NAD; NADH; PA(16:1(9Z)/18:2(9Z,12Z)); PG(16:1(9Z)/18:2(9Z,12Z)); PGP(16:1(9Z)/18:2(9Z,12Z)); Palmitoleyl-CoA; Phosphate; Pyrophosphate; Water